Anaplerotic Reactions in Marinospirillum alkaliphilum DSM 21637
Subsystem of EMBL GEMs Marinospirillum alkaliphilum DSM 21637, a genome-scale metabolic model of Marinospirillum alkaliphilum DSM 21637. It holds 6 reactions and 6 genes.
The model file names no subsystems; reactions are grouped by the subsystem or pathway that their identifiers have in BiGG, VMH, KEGG or MetaCyc, so a group may be only a fragment of its pathway.

- Isocitrate -> Glyoxylate + Succinate in the cytosol. Isocitrate lyase (EC 4.1.3.1), encoded by WP_072324534.1.
- Acetyl-CoA + Glyoxylate + H2O -> Coenzyme A + H+ + L-Malate in the cytosol. Malate synthase (EC 2.3.3.9), encoded by WP_072326886.1.
- L-Malate + Nicotinamide adenine dinucleotide -> CO2 + Nicotinamide adenine dinucleotide - reduced + Pyruvate in the cytosol. Malic enzyme (NAD) (EC 1.1.1.39), encoded by WP_072325521.1.
- H2O + Diphosphate -> H+ + 2 Phosphate in the cytosol. Inorganic diphosphatase (EC 3.6.1.1), encoded by WP_072324351.1.
- CO2 + H2O + Phosphoenolpyruvate -> H+ + Oxaloacetate + Phosphate in the cytosol. Phosphoenolpyruvate carboxylase (EC 4.1.1.31), encoded by WP_072324360.1.
- ATP + Oxaloacetate -> ADP + CO2 + Phosphoenolpyruvate in the cytosol. Phosphoenolpyruvate carboxykinase (EC 4.1.1.49), encoded by WP_072327028.1.

Genes: WP_072324534.1, WP_072326886.1, WP_072325521.1, WP_072324351.1, WP_072324360.1, WP_072327028.1